Terpenoid backbone biosynthesis in [Bacteroides] pectinophilus (metagenomic species pangenome msp_0376)
Subsystem of Gut microbiome atlas model msp_0376, a genome-scale metabolic model of [Bacteroides] pectinophilus (metagenomic species pangenome msp_0376). It holds 16 reactions.
The model file names no subsystems; reactions are grouped by the subsystem or pathway that their identifiers have in BiGG, VMH, KEGG or MetaCyc, so a group may be only a fragment of its pathway.

1. (R)-Mevalonate:NAD+ oxidoreductase (CoA-acetylating) (rxn01500), EC 1.1.1.88
   2 NAD + CoA + Mevalonic acid ⇌ 2 NADH + 2 H+ + HMG-CoA  (cytosol)

2. ATP:(R)-5-phosphomevalonate phosphotransferase (rxn02322), EC 2.7.4.2
   ATP + 5-phosphomevalonate ⇌ ADP + 5-diphosphomevalonate  (cytosol)

3. ATP:(R)-5-diphosphomevalonate carboxy-lyase (dehydrating) (rxn00829), EC 4.1.1.33
   ATP + 5-diphosphomevalonate → ADP + Phosphate + CO2 + Isopentenyldiphosphate  (cytosol)

4. Isopentenyl-diphosphate delta3-delta2-isomerase (rxn00830), EC 5.3.3.2
   Isopentenyldiphosphate ⇌ DMAPP  (cytosol)

5. Dimethylallyl-diphosphate:isopentenyl-diphosphate (rxn01213), EC 2.5.1.1, 2.5.1.10, 2.5.1.29
   Isopentenyldiphosphate + DMAPP → PPi + Geranyldiphosphate  (cytosol)

6. Geranyl-diphosphate:isopentenyl-diphosphate geranyltrans-transferase (rxn01466), EC 2.5.1.1, 2.5.1.10, 2.5.1.29
   Isopentenyldiphosphate + Geranyldiphosphate → PPi + Farnesyldiphosphate  (cytosol)

7. trans,trans-Farnesyl-diphosphate:isopentenyl-diphosphate (rxn01486), EC 2.5.1.29
   Isopentenyldiphosphate + Farnesyldiphosphate → PPi + Geranylgeranyl diphosphate  (cytosol)

8. Hexaprenyl-pyrophosphate-synthase (rxn13477), EC 2.5.1.83
   3 Isopentenyldiphosphate + Farnesyldiphosphate → 3 PPi + all-trans-Hexaprenyl diphosphate  (cytosol)

9. di-trans,poly-cis-Decaprenyl-diphosphate:isopentenyl-diphosphate (rxn04308), EC 2.5.1.31
   7 Isopentenyldiphosphate + trans,trans,cis-Geranylgeranyl diphosphate → 7 PPi + Bactoprenyl diphosphate  (cytosol)

10. CTP: 2-C-Methyl-D-erythritol 4-phosphate cytidylyltransferase (rxn03907), EC 2.7.7.60
   CTP + 2-C-methyl-D-erythritol4-phosphate ⇌ PPi + 4--cytidine5-diphospho-2-C-methyl-D-erythritol  (cytosol)

11. ATP: 4-(Cytidine 5'-diphospho)-2-C-methyl-D-erythritol (rxn03908), EC 2.7.1.148
   ATP + 4--cytidine5-diphospho-2-C-methyl-D-erythritol ⇌ ADP + 2-phospho-4--cytidine5-diphospho-2-C-methyl-D-erythritol  (cytosol)

12. 2-Phospho-4-(cytidine 5'-diphospho)-2-C-methyl-D-erythritol (rxn03910), EC 4.6.1.12
   CMP + 2-C-methyl-D-erythritol2-4-cyclodiphosphate → 2-phospho-4--cytidine5-diphospho-2-C-methyl-D-erythritol  (cytosol)

13. 1-Deoxy-D-xylulose-5-phosphate isomeroreductase (rxn03958), EC 1.1.1.267
   NADP + 2-C-methyl-D-erythritol4-phosphate ⇌ NADPH + H+ + 1-deoxy-D-xylulose5-phosphate  (cytosol)

14. (E)-4-hydroxy-3-methylbut-2-en-1-yl-diphosphate:oxidized ferredoxinoxidoreductase (hydrating) (rxn14070), EC 1.17.7.1
   2-C-methyl-D-erythritol2-4-cyclodiphosphate + 2 Reducedferredoxin ⇌ H2O + 1-Hydroxy-2-methyl-2-butenyl 4-diphosphate + 2 Oxidizedferredoxin  (cytosol)

15. isopentenyl-diphosphate:NAD(P)+ oxidoreductase (rxn04113), EC 1.17.1.2
   NADPH + H+ + 1-Hydroxy-2-methyl-2-butenyl 4-diphosphate → H2O + NADP + Isopentenyldiphosphate  (cytosol)

16. 1-hydroxy-2-methyl-2-(E)-butenyl 4-diphosphate reductase (dmpp) (rxn08352), EC 1.17.1.2
   NADH + H+ + 1-Hydroxy-2-methyl-2-butenyl 4-diphosphate → H2O + NAD + DMAPP  (cytosol)